AGORA2 Klebsiella pneumoniae VAKPC309: Transport
Organism: Klebsiella pneumoniae VAKPC309
8 reactions.
Reactions are grouped by the subsystem they have in other AGORA2 strains.

reaction | equation | compartment | EC | gene rule | PMID
5-aminosalicylic acid ABC transporter, periplasmatic | 5-Aminosalicylic Acid (Mesalamine) [periplasm] + ATP [cytoplasm] + H2O [cytoplasm] -> 5-Aminosalicylic Acid (Mesalamine) [cytoplasm] + ADP [cytoplasm] + H+ [cytoplasm] + phosphate [cytoplasm] | several | - | - | -
N-Acetyl-5-Aminosalicylic Acid ABC transporter, periplasmatic | N-Acetyl-5-Aminosalicylic Acid [cytoplasm] + ATP [cytoplasm] + H2O [cytoplasm] -> N-Acetyl-5-Aminosalicylic Acid [periplasm] + ADP [cytoplasm] + H+ [cytoplasm] + phosphate [cytoplasm] | several | - | - | -
N-Acetylisoniazid ABC transporter, periplasmatic | N-Acetylisoniazid [cytoplasm] + ATP [cytoplasm] + H2O [cytoplasm] -> N-Acetylisoniazid [periplasm] + ADP [cytoplasm] + H+ [cytoplasm] + phosphate [cytoplasm] | several | - | - | -
Benzoate Transport (Diffusion), periplasmatic | benzoate [periplasm] <-> benzoate [cytoplasm] | several | - | - | -
Isoniazid ABC transporter, periplasmatic | ATP [cytoplasm] + H2O [cytoplasm] + Isoniazid [periplasm] -> ADP [cytoplasm] + H+ [cytoplasm] + Isoniazid [cytoplasm] + phosphate [cytoplasm] | several | - | - | -
Mucolactone diffusion extracellular to periplasm | mucolactone [extracellular] <-> mucolactone [periplasm] | several | - | - | -
Mucolactone transport in via proton symport reversible periplasmatic | H+ [periplasm] + mucolactone [periplasm] <-> H+ [cytoplasm] + mucolactone [cytoplasm] | several | - | - | -
Trimethylamine N-oxide transport via proton symport, reversible, periplasmatic | H+ [periplasm] + Trimethylamine N-oxide [periplasm] <-> H+ [cytoplasm] + Trimethylamine N-oxide [cytoplasm] | several | - | - | -